One subsystem of AGORA2 Lactobacillus johnsonii FI9785, a genome-scale metabolic model of Lactobacillus johnsonii FI9785, version 2.01: 7 reactions and 4 genes.
Reactions are grouped by the subsystem they have in other AGORA2 strains.

- H+ + 2 Pyruvate → (S)-2-Acetolactate + CO2 in the cytoplasm. acetolactate synthase (EC 2.2.1.6), encoded by WP_012846239.1.
- H+ + Pyruvate + Thiamine diphosphate → CO2 + Hydroxy ethyl Thiamin diphosphate in the cytoplasm. pyruvatethiamin diphosphate acetaldehydetransferase (EC 2.2.1.6), encoded by FI9785_RS04850 or WP_012846239.1.
- 2-Oxoglutarate + L-isoleucine ⇌ 3-methyl-2-oxopentanoate + L-glutamate in the cytoplasm. Isoleucine Transaminase (EC 2.6.1.42), no gene assigned.
- 3-methyl-2-oxopentanoate + CoA + NAD+ → 2-methylbutanoyl-CoA(4-) + CO2 + NADH in the cytoplasm. 2-oxoisovalerate dehydrogenase (acylating; 3-methyl-2-oxopentanoate) (EC 1.2.1.25), no gene assigned.
- H2O + L-leucine + NAD+ ⇌ 4-methyl-2-oxopentanoate + H+ + NADH + Ammonium in the cytoplasm. L-leucine:NAD+ oxidoreductase(deaminating) (EC 1.4.1.9), no gene assigned.
- 4-methyl-2-oxopentanoate + CoA + NAD+ ⇌ CO2 + Isovaleryl-CoA + NADH in the cytoplasm. 2-oxoisovalerate dehydrogenase (acylating; 4-methyl-2-oxopentaoate) (EC 1.2.1.25), no gene assigned.
- 2-methylacetoacetyl-CoA(4-) + CoA → Acetyl-CoA + Propanoyl-CoA in the cytoplasm. 2-Methylacetyl-CoA thiolase (EC 2.3.1.16), encoded by FI9785_RS06390 or WP_041822466.1.

Genes: WP_012846239.1, FI9785_RS04850, FI9785_RS06390, WP_041822466.1

Subsystem: Valine, leucine, and isoleucine metabolism